Exchange/demand reaction in Staphylococcus aureus M0060
Subsystem of AGORA2 Staphylococcus aureus M0060, a genome-scale metabolic model of Staphylococcus aureus M0060, version 2.01. It holds 183 reactions and 112 genes.

reaction | equation | compartment | EC | gene rule | PMID
DM_atp_c_: Demand for ATP, Cytosolic | ATP + H2O → ADP + H+ + phosphate | cytosol | - | - | -
dreplication: DNA replication | → DNA replication | cytosol | - | UEY_RS13730 and UEY_RS17425 and UEY_RS16255 and UEY_RS14440 and UEY_RS15290 and UEY_RS16165 and UEY_RS06970 and UEY_RS13920 and UEY_RS09150 and unknown gene and UEY_RS13835 and UEY_RS17420 and (UEY_RS12860 or UEY_RS08685 or UEY_RS10985) and UEY_RS09105 and unknown gene and UEY_RS14445 and UEY_RS15735 and UEY_RS15615 and UEY_RS15285 and UEY_RS06995 and UEY_RS06975 and UEY_RS15010 and UEY_RS06990 | -
pbiosynthesis: Protein biosynthesis | → Protein biosynthesis | cytosol | - | UEY_RS09450 and UEY_RS17400 and UEY_RS16160 and UEY_RS16140 and UEY_RS09540 and UEY_RS16070 and unknown gene and UEY_RS13350 and UEY_RS08680 and UEY_RS07010 and UEY_RS04615 and UEY_RS13870 and UEY_RS13855 and (UEY_RS14350 or UEY_RS15560 or UEY_RS18245) and UEY_RS04645 and UEY_RS14920 and UEY_RS16030 and UEY_RS04655 and UEY_RS07040 and UEY_RS11670 and UEY_RS04540 and UEY_RS04665 and UEY_RS04700 and UEY_RS13635 and UEY_RS17405 and UEY_RS13950 and UEY_RS13355 and UEY_RS09275 and UEY_RS16335 and UEY_RS15955 and unknown gene and UEY_RS14035 and UEY_RS06965 and UEY_RS16530 and UEY_RS16145 and UEY_RS12305 and UEY_RS09180 and UEY_RS15680 and UEY_RS17395 and UEY_RS04625 and UEY_RS09500 and UEY_RS09510 and (UEY_RS09315 or UEY_RS0103290) and UEY_RS04580 and UEY_RS04685 and UEY_RS16385 and UEY_RS04670 and UEY_RS08690 and UEY_RS04695 and (UEY_RS04635 or UEY_RS14355) and UEY_RS04565 and UEY_RS16020 and unknown gene and UEY_RS04575 and UEY_RS04660 and UEY_RS04630 and UEY_RS04610 and UEY_RS09535 and UEY_RS13785 and UEY_RS15950 and UEY_RS04690 and UEY_RS09840 and UEY_RS04675 and UEY_RS04705 and UEY_RS09460 and UEY_RS04650 and UEY_RS04680 and UEY_RS13745 and UEY_RS12975 and UEY_RS15895 and UEY_RS04640 and UEY_RS04620 and UEY_RS04605 and UEY_RS09505 and UEY_RS15730 and UEY_RS04585 and UEY_RS04535 | -
rtranscription: RNA transcription | → RNA transcription | cytosol | - | UEY_RS09525 and UEY_RS07065 and UEY_RS13830 and unknown gene and UEY_RS09520 and UEY_RS15610 and UEY_RS14000 and UEY_RS04570 and UEY_RS13865 and UEY_RS07070 and unknown gene and UEY_RS14935 and UEY_RS06960 | -
Boundary reactions, cytosol, leaves the system: 4-Hydroxy-benzyl alcohol; 5-deoxyribose; 5-Methylthio-D-ribose; S-Adenosyl-4-methylthio-2-oxobutanoate; Hydroquinone; Sodium; Biotin; 5-Deoxyadenosine; teichuronic acid (GlcA + GalNac, 45 repeating unit).
Boundary reactions, cytosol, both ways: 4,5-dihydroxy-2,3-pentanedione; Produced biomass; Peptidoglycan polymer (n-1 subunits); Sulfur.
Boundary reactions, extracellular space, both ways: 2-Oxobutanoate; 5-Aminosalicylic Acid (Mesalamine); 7-Aminoclonazepam; Acetate; N-Acetyl-5-Aminosalicylic Acid; Acetaldehyde; N-acetyl-D-glucosamine; N-Acetylisoniazid; N-acetylneuraminate; (R)-Acetoin; Adenine; Adenosine; Adenosylcobalamin; 2-Oxoglutarate; D-alanine; L-alanine; L-alanyl-L-aspartate; L-alanyl-L-glutamine; L-alanyl-L-glutamate; L-alanylglycine; L-alanyl-L-histidine; L-alanyl-L-leucine; L-alanyl-L-threonine; 7-Amino Nitrozepam; L-arabinose; Arbutin; L-arginine; Arsenobetaine; arsenite; arsenate; L-aspartate; Biotin; benzoate; Benzamide; calcium(2+); Cob(I)alamin; Cadmium; L-cysteinylglycine; Chloramphenicol; Choline; Choline sulfate; Citrate; Chloride; Carbon dioxide; Co2+; L-Carnitine; crotonobetaine; Cu2+; L-cysteine; Cytidine; Clonazepam; 2-deoxyadenosine; Deoxycytidine; Gemcitabine; 2,2-Difluorodeoxyuridine; Deoxyguanosine; Diacetyl; Deoxyinosine; 2-deoxy-D-ribose; Deoxyuridine; Ethanol; formaldehyde; Fe2+; Fe3+; Ferrichrome; Folate; Formate; D-Fructose; L-Fucose 1-phosphate; D-Glucose 6-phosphate; D-Galactose; galactitol; D-Glucosamine; gamma-butyrobetaine; D-glucose; D-gluconate; L-glutamine; L-glutamate; Glycine; Glycyl-L-asparagine; Glycyl-L-aspartate; glycine betaine; Glycerol; Glycerol 3-phosphate; Gly-Cys; Glycyl-L-glutamine; Glycyl-L-glutamate; Glycylleucine; Glycyl-L-methionine; Glycylphenylalanine; Glycylproline; Glycyl-L-tyrosine; proton; Water; Hydrogen sulfide; Hg2+; L-histidine; L-isoleucine; Inosine; Isoniazid; potassium; D-lactate; L-lactate; Lactose; L-leucine; L-lysine; L-malate; Maltose; Maltohexaose; maltotriose; D-Mannose; D-Mannose 6-phosphate; methanol; D-Methionine; L-methionine; L-methionyl-L-alanine; L-methionine-R-sulfoxide; L-Methionine Sulfoxide; magnesium; Mn2+; D-Mannitol; Menaquinone 7; Menaquinone 8; Sodium; Nicotinate; Nicotinamide; Nitrosochloramphenicol; Ammonium; nickel; Nitrite; Nitrate; Nitrazepam, Benzalin, Neozepam; O2; Ornithine; Lead; Protoheme; hydrogenphosphate; Pimelate; (R)-Pantothenate; Diphosphate; L-proline; Putrescine; R406; R788 (Fostamatinib); D-ribose; Riboflavin; Salicin; D-glucitol; D-serine; L-serine.
Boundary reactions, extracellular space, both ways: Siroheme; sulfate; Spermidine; Succinate; Sucrose; Thiamin; Thymidine; trimethylamine; Trimethylamine N-oxide; Trehalose; uracil; Urea; Uridine; L-valine; Xanthine; Zinc.

Genes: UEY_RS13730, UEY_RS17425, UEY_RS16255, UEY_RS14440, UEY_RS15290, UEY_RS16165, UEY_RS06970, UEY_RS13920, UEY_RS09150, UEY_RS13835, UEY_RS17420, UEY_RS12860, UEY_RS08685, UEY_RS10985, UEY_RS09105, UEY_RS14445, UEY_RS15735, UEY_RS15615, UEY_RS15285, UEY_RS06995, UEY_RS06975, UEY_RS15010, UEY_RS06990, UEY_RS09450, UEY_RS17400, UEY_RS16160, UEY_RS16140, UEY_RS09540, UEY_RS16070, UEY_RS13350, UEY_RS08680, UEY_RS07010, UEY_RS04615, UEY_RS13870, UEY_RS13855, UEY_RS14350, UEY_RS15560, UEY_RS18245, UEY_RS04645, UEY_RS14920, UEY_RS16030, UEY_RS04655, UEY_RS07040, UEY_RS11670, UEY_RS04540, UEY_RS04665, UEY_RS04700, UEY_RS13635, UEY_RS17405, UEY_RS13950, UEY_RS13355, UEY_RS09275, UEY_RS16335, UEY_RS15955, UEY_RS14035, UEY_RS06965, UEY_RS16530, UEY_RS16145, UEY_RS12305, UEY_RS09180, UEY_RS15680, UEY_RS17395, UEY_RS04625, UEY_RS09500, UEY_RS09510, UEY_RS09315, UEY_RS0103290, UEY_RS04580, UEY_RS04685, UEY_RS16385, UEY_RS04670, UEY_RS08690, UEY_RS04695, UEY_RS04635, UEY_RS14355, UEY_RS04565, UEY_RS16020, UEY_RS04575, UEY_RS04660, UEY_RS04630, UEY_RS04610, UEY_RS09535, UEY_RS13785, UEY_RS15950, UEY_RS04690, UEY_RS09840, UEY_RS04675, UEY_RS04705, UEY_RS09460, UEY_RS04650, UEY_RS04680, UEY_RS13745, UEY_RS12975, UEY_RS15895, UEY_RS04640, UEY_RS04620, UEY_RS04605, UEY_RS09505, UEY_RS15730, UEY_RS04585, UEY_RS04535, UEY_RS09525, UEY_RS07065, UEY_RS13830, UEY_RS09520, UEY_RS15610, UEY_RS14000, UEY_RS04570, UEY_RS13865, UEY_RS07070, UEY_RS14935, UEY_RS06960